Nicotinate and nicotinamide metabolism in Treponema pallidum subsp. pallidum
Subsystem of 161.90 (emmamglass/PATHGENN), a genome-scale metabolic model of Treponema pallidum subsp. pallidum. It holds 11 reactions and 11 genes.
The model file names no subsystems; reactions are grouped by the subsystem or pathway that their identifiers have in BiGG, VMH, KEGG or MetaCyc, so a group may be only a fragment of its pathway.
Identifiers like tpa:TP_0628 are KEGG genes, often of other species, which seem to stand in for this genome's matching genes.

reaction | equation | compartment | EC | gene rule | PMID
rxn31946_c: Nicotinate Phosphoribosyltransferase | Nicotinate ribonucleotide + PPi <=> PRPP + Niacin | cytosol | 2.4.2.11 | tpa:TP_0628 | -
rxn38280_c: Nicotinamidase | H2O + Nicotinamide <=> NH3 + Niacin | cytosol | 3.5.1.19, 3.5.1.4 | tpw:TPANIC_0696 | -
rxn01647_c: Nicotinate D-ribonucleoside:orthophosphate ribosyltransferase | Nicotinate D-ribonucleoside + Phosphate <=> H+ + Niacin + Ribose 1-phosphate | cytosol | 2.4.2.1 | tpa:TP_0734 | -
rxn01646_c: N-Ribosylnicotinamide:orthophosphate ribosyltransferase | N-Ribosylnicotinamide + Phosphate <=> H+ + Nicotinamide + Ribose 1-phosphate | cytosol | 2.4.2.1 | tpa:TP_0734 | -
rxn30860_c: Nicotinamide ribonucleotide phosphohydrolase | Nicotinamide ribonucleotide + H2O <=> Phosphate + N-Ribosylnicotinamide | cytosol | 3.1.3.5 | tpa:TP_0104 or sfh:SFHH103_02859 or tpw:TPANIC_0419 | -
rxn02400_c: Nicotinate D-ribonucleotide phosphohydrolase | H2O + Nicotinate ribonucleotide => Phosphate + Nicotinate D-ribonucleoside | cytosol | 3.1.3.5 | tpa:TP_0104 or sfh:SFHH103_02859 or tpw:TPANIC_0419 | -
rxn35311_c: Atp:Nicotinamide-Nucleotide Adenylyltransferase, Nucleus | ATP + Nicotinamide ribonucleotide <=> NAD + PPi | cytosol | 2.7.7.1, 2.7.7.18 | tpk:JO40_10465 or mul:MUL_3692 or tpa:TP_0741 | -
rxn35310_c: Atp:Nicotinamide-Nucleotide Adenylyltransferase, Nucleus | ATP + Nicotinate ribonucleotide => PPi + Deamido-NAD | cytosol | 2.7.7.1, 2.7.7.18 | tpk:JO40_10465 or mul:MUL_3692 or tpa:TP_0741 | -
rxn33083_c: Nad(+) Synthase (Glutamine-Hydrolysing) | Deamido-NAD + H2O + ATP + L-Glutamine => NAD + PPi + AMP + L-Glutamate + 2 H+ | cytosol | 6.3.5.1 | tph:TPChic_0780 | -
rxn38696_c: Rxnbwi-19.X | ATP + NAD <=> NADP + ADP + H+ | cytosol | 2.7.1.23 | tph:TPChic_0441 | -
rxn02988_c: Glycerone Phosphate:Iminosuccinate Alkyltransferase (Cyclizing) | Quinolinate + 2 H2O + Phosphate + H+ => Iminoaspartate + Glycerone-phosphate | cytosol | 2.5.1.72 | - | -